Iron uptake and metabolism in an organism or community that the file does not name
Subsystem of SRR9275430.asm1 (Gibbons-Lab/2021_microbiome_course_data), a genome-scale metabolic model of an organism or community that the file does not name. It holds 6 reactions and 3 genes.
The model file names no subsystems; reactions are grouped by the subsystem or pathway that their identifiers have in BiGG, VMH, KEGG or MetaCyc, so a group may be only a fragment of its pathway.

1. Iron transport from ferric dicitrate via ABC system  periplasm
   ATP [cytosol] + Fe(III)dicitrate [periplasm] + H2O [cytosol] => ADP [cytosol] + Fe(III)dicitrate [cytosol] + H+ [cytosol] + Phosphate [cytosol]
   Genes: k141_25_9 or k141_60_7

2. Ferric dicitrate chelation
   2 Citrate + Iron (Fe3+) <=> Fe(III)dicitrate  (cytosol)
   Genes: none (spontaneous)

3. Ferrypioverdine  Pputida specific  Ton dependent transport
   Ferrypyoverdine P putida KT2440 specific [extracellular space] + H+ [periplasm] => Ferrypyoverdine P putida KT2440 specific [periplasm] + H+ [cytosol]

4. Ferrypyoverdine  dissociation reduction  Pputida specific
   2 Ferrypyoverdine P putida KT2440 specific + Reduced pyrroloquinoline-quinone <=> 2 Fe2+ + 2 H+ + Pyrroloquinoline-quinone + 2 Pyoverdine P putida specific  (periplasm)

5. Pyoverdine export system
   ATP [cytosol] + H2O [cytosol] + Pyoverdine P putida specific [periplasm] => ADP [cytosol] + H+ [cytosol] + Phosphate [cytosol] + Pyoverdine P putida specific [extracellular space]
   Genes: k141_62_142

6. Ferripyoverdine complex formation  P putida KT2440 specific
   Iron (Fe3+) + Pyoverdine P putida specific <=> Ferrypyoverdine P putida KT2440 specific  (extracellular space)
   Genes: none (spontaneous)